Exchange and demand reactions in Homo sapiens
Subsystem of blankName (bsc-life/mteapy), a genome-scale metabolic model of Homo sapiens. It holds 2 reactions.

Boundary reactions, endoplasmic reticulum, leaves the system: gpi_sig.
Boundary reactions, cytosol, leaves the system: Proteasome.